One subsystem of AGORA2 Bacillus cereus 95, a genome-scale metabolic model of Bacillus cereus 95, version 2.01: 12 reactions and 23 genes.

1. Phosphoacetylglucosamine Mutase, EC 5.4.2.3
   N-acetyl-D-glucosamine 6-phosphate(2-) <=> N-Acetyl-D-glucosamine 1-phosphate  (cytosol)
   Genes: BCERE0016_RS20635 or WP_001046067.1

2. UDP-N-Acetylglucosamine Diphosphorylase, EC 2.7.7.23
   N-Acetyl-D-glucosamine 1-phosphate + H+ + UTP => Diphosphate + UDP-N-acetyl-alpha-D-glucosamine(2-)  (cytosol)
   Genes: 526979.3.1752_5_4.peg

3. UDP-N-acetylglucosamine 2-epimerase, EC 5.1.3.14
   UDP-N-acetyl-alpha-D-glucosamine(2-) <=> UDP-N-acetyl-D-mannosamine  (cytosol)

4. beta-1,4-N-acetylmannosaminyltransferase, EC 2.4.1.187
   UDP-N-acetyl-D-mannosamine + Undecaprenyl diphospho N-acetyl-glucosamine <=> N-Acetyl-beta-D-mannosaminyl-1,4-N-acetyl-D- glucosaminyldiphosphoundecaprenol + H+ + UDP  (cytosol)
   Genes: BCERE0016_RS26800 or BCERE0016_RS14105

5. UDP-N-acetyl-D-mannosamine oxidoreductase, EC 1.1.1.336
   H2O + 2 NAD+ + UDP-N-acetyl-D-mannosamine => 3 H+ + 2 NADH + UDP-N-acetyl-D-mannosaminouronate  (cytosol)
   Genes: WP_001088935.1

6. UDP-N-Acetylglucosamine 4-Epimerase, EC 5.1.3.7
   UDP-N-acetyl-alpha-D-glucosamine(2-) <=> UDP-N-acetyl-D-galactosamine(2-)  (cytosol)
   Genes: BCERE0016_RS26950 or WP_000996163.1 or WP_017650999.1 or WP_000723139.1 or BCERE0016_RS25740 or BCERE0016_RS05910

7. UDP-N-acetylglucosamine 1-carboxyvinyltransferase (EC 2.5.1.7)
   Phosphoenolpyruvate + UDP-N-acetyl-alpha-D-glucosamine(2-) <=> phosphate + UDP-N-acetyl-3-O-(1-carboxyvinyl)-D-glucosamine  (cytosol)
   Genes: WP_000411264.1 or WP_000413260.1 or BCERE0016_RS26155 or BCERE0016_RS26390

8. N-Acetylglucosamine-6-Phosphate Deacetylase, EC 3.5.1.25
   N-acetyl-D-glucosamine 6-phosphate(2-) + H2O => Acetate + D-Glucosamine 6-phosphate  (cytosol)
   Genes: WP_001983978.1 or BCERE0016_RS20815

9. Glucosamine-6-Phosphate Deaminase, EC 3.5.99.6
   D-Glucosamine 6-phosphate + H2O => D-Fructose 6-phosphate + Ammonium  (cytosol)
   Genes: WP_001024206.1 or BCERE0016_RS20820

10. Glutamine-Fructose-6-Phosphate Transaminase, EC 2.6.1.16
   D-Fructose 6-phosphate + L-glutamine => D-Glucosamine 6-phosphate + L-glutamate  (cytosol)
   Genes: 526979.3.2787.peg

11. CDPglucose 4,6-hydro-lyase, EC 4.2.1.45
   CDPglucose => CDP-4-dehydro-6-deoxy-D-glucose + H2O  (cytosol)
   Genes: BCERE0016_RS18050 or WP_000416714.1

12. UDPglucosamine 4-epimerase
   UDP-glucosamine <=> UDP-galactosamine  (cytosol)
   Genes: BCERE0016_RS25740 or BCERE0016_RS05910 or WP_017650999.1 or WP_000723139.1 or WP_000996163.1 or BCERE0016_RS26950

Subsystem: Aminosugar metabolism